A KEGG organism pathway
Organism: Altererythrobacter sp. N1 (Prokaryotes > Bacteria > Alphaproteobacteria > Altererythrobacter)
Derived from the reference map by orthology, which does not show that the pathway is active here.
Only part of this genome's gene assignments is listed here.

## Reactions
  Selenate => Adenylyl selenate. ATP + Selenate <=> Diphosphate + Adenylyl selenate (R04929, EC 2.7.7.4). Catalysed by bifunctional enzyme CysN/CysC: cysN (LBX01_09920); sulfate adenylyltransferase subunit 2: cysD (LBX01_09915).
  L-Selenocystathionine => Selenohomocysteine. L-Selenocystathionine + H2O <=> Selenohomocysteine + Ammonia + Pyruvate (R04941, EC 4.4.1.13). Catalysed by cysteine-S-conjugate beta-lyase: metC (LBX01_14575).
  Selenohomocysteine => L-Selenomethionine. Selenohomocysteine + 5-Methyltetrahydropteroyltri-L-glutamate <=> L-Selenomethionine + Tetrahydropteroyltri-L-glutamate (R09365, EC 2.1.1.13). Catalysed by 5-methyltetrahydrofolate--homocysteine methyltransferase: metH (LBX01_08815).
  L-Selenomethionine => Selenomethionyl-tRNA(Met). ATP + L-Selenomethionine + tRNA(Met) <=> AMP + Diphosphate + Selenomethionyl-tRNA(Met) (R04773, EC 6.1.1.10). Catalysed by methionyl-tRNA synthetase: metG (LBX01_12245).
  Selenite => Hydrogen selenide. Hydrogen selenide + 3 NADP+ + 3 H2O <=> Selenite + 3 NADPH + 5 H+ (R03596, EC 1.8.1.9). Catalysed by thioredoxin reductase (NADPH): trxB (LBX01_10540).
  Methylselenic acid => Methaneselenol. 2 NADPH + 2 H+ + Methylselenic acid <=> 2 NADP+ + 2 H2O + Methaneselenol (R09372, EC 1.8.1.9). Catalysed by thioredoxin reductase (NADPH): trxB.

The pathway described above: Selenocompound metabolism - Altererythrobacter sp. N1
KEGG pathway altn00450
Class: Metabolism > Metabolism of other amino acids
